Transport [er, g] in Saccharomyces cerevisiae S288C
Subsystem of The Consensus Genome-Scale Metabolic Model of Yeast (hongzhonglu/digital_cell_course), a genome-scale metabolic model of Saccharomyces cerevisiae S288C. It holds 40 reactions.

- ceramide-2' (C24) [endoplasmic reticulum] <-> ceramide-2' (C24) [Golgi]. ceramide-2' (sphinganine:n-C24:0OH) transport, no gene assigned. PMID 12484746.
- ceramide-2' (C26) [endoplasmic reticulum] <-> ceramide-2' (C26) [Golgi]. ceramide-2' (sphinganine:n-C26:0OH) transport, no gene assigned. PMID 12484746.
- ceramide-3 (C24) [endoplasmic reticulum] <-> ceramide-3 (C24) [Golgi]. ceramide-3 (Phytosphingosine:n-C24:0OH) transport, no gene assigned. PMID 12484746.
- ceramide-3 (C26) [endoplasmic reticulum] <-> ceramide-3 (C26) [Golgi]. ceramide-3 (Phytosphingosine:n-C26:0OH) transport, no gene assigned. PMID 12484746.
- ceramide-1 (C24) [Golgi] <-> ceramide-1 (C24) [endoplasmic reticulum]. ceramide transport, no gene assigned.
- ceramide-2 (C24) [Golgi] <-> ceramide-2 (C24) [endoplasmic reticulum]. ceramide transport, no gene assigned.
- ceramide-4 (C24) [Golgi] <-> ceramide-4 (C24) [endoplasmic reticulum]. ceramide transport, no gene assigned.
- ceramide-1 (C26) [Golgi] <-> ceramide-1 (C26) [endoplasmic reticulum]. ceramide transport, no gene assigned.
- ceramide-2 (C26) [Golgi] <-> ceramide-2 (C26) [endoplasmic reticulum]. ceramide transport, no gene assigned.
- ceramide-4 (C26) [Golgi] <-> ceramide-4 (C26) [endoplasmic reticulum]. ceramide transport, no gene assigned.
- inositol-P-ceramide A (C24) [Golgi] <-> inositol-P-ceramide A (C24) [endoplasmic reticulum]. IPC transport, no gene assigned.
- inositol-P-ceramide B (C24) [Golgi] <-> inositol-P-ceramide B (C24) [endoplasmic reticulum]. IPC transport, no gene assigned.
- inositol-P-ceramide B' (C24) [Golgi] <-> inositol-P-ceramide B' (C24) [endoplasmic reticulum]. IPC transport, no gene assigned.
- inositol-P-ceramide C (C24) [Golgi] <-> inositol-P-ceramide C (C24) [endoplasmic reticulum]. IPC transport, no gene assigned.
- inositol-P-ceramide D (C24) [Golgi] <-> inositol-P-ceramide D (C24) [endoplasmic reticulum]. IPC transport, no gene assigned.
- inositol-P-ceramide A (C26) [Golgi] <-> inositol-P-ceramide A (C26) [endoplasmic reticulum]. IPC transport, no gene assigned.
- inositol-P-ceramide B (C26) [Golgi] <-> inositol-P-ceramide B (C26) [endoplasmic reticulum]. IPC transport, no gene assigned.
- inositol-P-ceramide B' (C26) [Golgi] <-> inositol-P-ceramide B' (C26) [endoplasmic reticulum]. IPC transport, no gene assigned.
- inositol-P-ceramide C (C26) [Golgi] <-> inositol-P-ceramide C (C26) [endoplasmic reticulum]. IPC transport, no gene assigned.
- inositol-P-ceramide D (C26) [Golgi] <-> inositol-P-ceramide D (C26) [endoplasmic reticulum]. IPC transport, no gene assigned.
- inositol phosphomannosylinositol phosphoceramide A (C24) [Golgi] <-> inositol phosphomannosylinositol phosphoceramide A (C24) [endoplasmic reticulum]. M(IP)2C transport, no gene assigned.
- inositol phosphomannosylinositol phosphoceramide B (C24) [Golgi] <-> inositol phosphomannosylinositol phosphoceramide B (C24) [endoplasmic reticulum]. M(IP)2C transport, no gene assigned.
- inositol phosphomannosylinositol phosphoceramide B' (C24) [Golgi] <-> inositol phosphomannosylinositol phosphoceramide B' (C24) [endoplasmic reticulum]. M(IP)2C transport, no gene assigned.
- inositol phosphomannosylinositol phosphoceramide C (C24) [Golgi] <-> inositol phosphomannosylinositol phosphoceramide C (C24) [endoplasmic reticulum]. M(IP)2C transport, no gene assigned.
- inositol phosphomannosylinositol phosphoceramide D (C24) [Golgi] <-> inositol phosphomannosylinositol phosphoceramide D (C24) [endoplasmic reticulum]. M(IP)2C transport, no gene assigned.
- inositol phosphomannosylinositol phosphoceramide A (C26) [Golgi] <-> inositol phosphomannosylinositol phosphoceramide A (C26) [endoplasmic reticulum]. M(IP)2C transport, no gene assigned.
- inositol phosphomannosylinositol phosphoceramide B (C26) [Golgi] <-> inositol phosphomannosylinositol phosphoceramide B (C26) [endoplasmic reticulum]. M(IP)2C transport, no gene assigned.
- inositol phosphomannosylinositol phosphoceramide B' (C26) [Golgi] <-> inositol phosphomannosylinositol phosphoceramide B' (C26) [endoplasmic reticulum]. M(IP)2C transport, no gene assigned.
- inositol phosphomannosylinositol phosphoceramide C (C26) [Golgi] <-> inositol phosphomannosylinositol phosphoceramide C (C26) [endoplasmic reticulum]. M(IP)2C transport, no gene assigned.
- inositol phosphomannosylinositol phosphoceramide D (C26) [Golgi] <-> inositol phosphomannosylinositol phosphoceramide D (C26) [endoplasmic reticulum]. M(IP)2C transport, no gene assigned.
- mannosylinositol phosphorylceramide A (C24) [Golgi] <-> mannosylinositol phosphorylceramide A (C24) [endoplasmic reticulum]. MIPC transport, no gene assigned.
- mannosylinositol phosphorylceramide B (C24) [Golgi] <-> mannosylinositol phosphorylceramide B (C24) [endoplasmic reticulum]. MIPC transport, no gene assigned.
- mannosylinositol phosphorylceramide B' (C24) [Golgi] <-> mannosylinositol phosphorylceramide B' (C24) [endoplasmic reticulum]. MIPC transport, no gene assigned.
- mannosylinositol phosphorylceramide C (C24) [Golgi] <-> mannosylinositol phosphorylceramide C (C24) [endoplasmic reticulum]. MIPC transport, no gene assigned.
- mannosylinositol phosphorylceramide D (C24) [Golgi] <-> mannosylinositol phosphorylceramide D (C24) [endoplasmic reticulum]. MIPC transport, no gene assigned.
- mannosylinositol phosphorylceramide A (C26) [Golgi] <-> mannosylinositol phosphorylceramide A (C26) [endoplasmic reticulum]. MIPC transport, no gene assigned.
- mannosylinositol phosphorylceramide B (C26) [Golgi] <-> mannosylinositol phosphorylceramide B (C26) [endoplasmic reticulum]. MIPC transport, no gene assigned.
- mannosylinositol phosphorylceramide B' (C26) [Golgi] <-> mannosylinositol phosphorylceramide B' (C26) [endoplasmic reticulum]. MIPC transport, no gene assigned.
- mannosylinositol phosphorylceramide C (C26) [Golgi] <-> mannosylinositol phosphorylceramide C (C26) [endoplasmic reticulum]. MIPC transport, no gene assigned.
- mannosylinositol phosphorylceramide D (C26) [Golgi] <-> mannosylinositol phosphorylceramide D (C26) [endoplasmic reticulum]. MIPC transport, no gene assigned.